One subsystem of AGORA 1.03 Clostridium bartlettii DSM 16795, a genome-scale metabolic model of Clostridium bartlettii DSM 16795: 4 reactions and 1 gene.

- glycochenodeoxycholate + H2O => chenodeoxycholate + Glycine + H+ in the extracellular space. Glycochenodeoxycholate hydrolysis by bile salt hydrolase (EC 3.5.1.24), encoded by 445973.7.peg.410.
- glycocholate + H2O => Cholate + Glycine + H+ in the extracellular space. Glycocholate hydrolysis by bile salt hydrolase (EC 3.5.1.24), encoded by 445973.7.peg.410.
- H2O + taurochenodeoxycholate => chenodeoxycholate + H+ + Taurine in the extracellular space. Taurochenodeoxycholate hydrolysis by bile salt hydrolase (EC 3.5.1.24, EC 3.5.1.74), encoded by 445973.7.peg.410.
- H2O + taurocholate => Cholate + H+ + Taurine in the extracellular space. Taurocholate hydrolysis by bile salt hydrolase (EC 3.5.1.24), encoded by 445973.7.peg.410.

Subsystem: Bile acid metabolism